Model Exported from COBRA Toolbox (emilpaulitz/PCM): Sulfur metabolism
Organism: an organism or community that the file does not name
4 reactions and 2 genes.

1. O3-acetyl-L-serine:hydrogen-sulfide 2-amino-2-carboxyethyltransferase; (R00897), EC 2.5.1.47
   O-Acetyl-L-serine + Hydrosulfide -> Acetate + Cysteine  (chloroplast)
   Genes: ATKyr_1_2G44150

2. ATP:adenylylsulfate 3'-phosphotransferase (R00509)
   Adenosine 5-triphosphate + 3 H+, proton + Adenosine 5-phosphosulfate -> Adenosine 5-diphosphate + 3'-Phosphoadenylyl sulfate  (chloroplast)
   Genes: ATKyr_1_2G16970
   Note: Imported from aragem model, gpr from Uniprot

3. succinyl-CoA:L-homoserine O-succinyltransferase (R01777)
   Succinyl-CoA + Homoserine -> 4 H+, proton + O-Succinyl-L-homoserine + CoA  (chloroplast)

4. succinyl-CoA:L-homoserine O-succinyltransferase (reversible) (R01777_REV)
   4 H+, proton + O-Succinyl-L-homoserine + CoA -> Succinyl-CoA + Homoserine  (chloroplast)